Pathway: Purine metabolism - Pseudomonas aeruginosa PA38182
KEGG pathway paeu00230
Organism: Pseudomonas aeruginosa PA38182 (Prokaryotes > Bacteria > other Gammaproteobacteria > Pseudomonas)
The steps and any description are KEGG's general ones. This genome's genes are matched to them by orthology.
Only part of this genome's gene assignments is listed here.
Class: Metabolism > Nucleotide metabolism

De novo purine biosynthesis, PRPP + glutamine => IMP (module M00048, complete in this genome)
1) 5-Phospho-alpha-D-ribose 1-diphosphate + L-Glutamine => 5-Phosphoribosylamine. 5-Phosphoribosylamine + Diphosphate + L-Glutamate <=> L-Glutamine + 5-Phospho-alpha-D-ribose 1-diphosphate + H2O (R01072, EC 2.4.2.14). Catalysed by amidophosphoribosyltransferase: BN889_03472.
2) 5-Phosphoribosylamine => 5'-Phosphoribosylglycinamide. ATP + 5-Phosphoribosylamine + Glycine <=> ADP + Orthophosphate + 5'-Phosphoribosylglycinamide (R04144, EC 6.3.4.13). Catalysed by phosphoribosylamine---glycine ligase: purD (BN889_05405).
3) 5'-Phosphoribosylglycinamide => 5'-Phosphoribosyl-N-formylglycinamide. 10-Formyltetrahydrofolate + 5'-Phosphoribosylglycinamide <=> Tetrahydrofolate + 5'-Phosphoribosyl-N-formylglycinamide (R04325, EC 2.1.2.2). Catalysed by phosphoribosylglycinamide formyltransferase 1: purN (BN889_00994). Alternatively: Formate + ATP + 5'-Phosphoribosylglycinamide <=> ADP + Orthophosphate + 5'-Phosphoribosyl-N-formylglycinamide (R06974, EC 6.3.1.21). Catalysed by phosphoribosylglycinamide formyltransferase 2: purT (BN889_04148).
4) 5'-Phosphoribosyl-N-formylglycinamide => 2-(Formamido)-N1-(5'-phosphoribosyl)acetamidine. ATP + 5'-Phosphoribosyl-N-formylglycinamide + L-Glutamine + H2O <=> ADP + Orthophosphate + 2-(Formamido)-N1-(5'-phosphoribosyl)acetamidine + L-Glutamate (R04463, EC 6.3.5.3). Catalysed by phosphoribosylformylglycinamidine synthase: purL (BN889_04162).
5) 2-(Formamido)-N1-(5'-phosphoribosyl)acetamidine => Aminoimidazole ribotide. ATP + 2-(Formamido)-N1-(5'-phosphoribosyl)acetamidine <=> ADP + Orthophosphate + Aminoimidazole ribotide (R04208, EC 6.3.3.1). Catalysed by phosphoribosylformylglycinamidine cyclo-ligase: purM (BN889_00995).
6) Aminoimidazole ribotide => 5-Carboxyamino-1-(5-phospho-D-ribosyl)imidazole. ATP + Aminoimidazole ribotide + HCO3- <=> ADP + Orthophosphate + 5-Carboxyamino-1-(5-phospho-D-ribosyl)imidazole (R07404, EC 6.3.4.18). Catalysed by 5-(carboxyamino)imidazole ribonucleotide synthase: BN889_06027.
7) 5-Carboxyamino-1-(5-phospho-D-ribosyl)imidazole <=> 1-(5-Phospho-D-ribosyl)-5-amino-4-imidazolecarboxylate (R07405, EC 5.4.99.18). Catalysed by 5-(carboxyamino)imidazole ribonucleotide mutase: purE (BN889_06028).
8) 1-(5-Phospho-D-ribosyl)-5-amino-4-imidazolecarboxylate <=> 1-(5'-Phosphoribosyl)-5-amino-4-(N-succinocarboxamide)-imidazole. ATP + 1-(5-Phospho-D-ribosyl)-5-amino-4-imidazolecarboxylate + L-Aspartate <=> ADP + Orthophosphate + 1-(5'-Phosphoribosyl)-5-amino-4-(N-succinocarboxamide)-imidazole (R04591, EC 6.3.2.6). Catalysed by phosphoribosylaminoimidazole-succinocarboxamide synthase: purC (BN889_01065).
9) 1-(5'-Phosphoribosyl)-5-amino-4-(N-succinocarboxamide)-imidazole <=> 1-(5'-Phosphoribosyl)-5-amino-4-imidazolecarboxamide. 1-(5'-Phosphoribosyl)-5-amino-4-(N-succinocarboxamide)-imidazole <=> Fumarate + 1-(5'-Phosphoribosyl)-5-amino-4-imidazolecarboxamide (R04559, EC 4.3.2.2). Catalysed by adenylosuccinate lyase: purB (BN889_02897), BN889_03883, BN889_03884.
10) 1-(5'-Phosphoribosyl)-5-amino-4-imidazolecarboxamide => 1-(5'-Phosphoribosyl)-5-formamido-4-imidazolecarboxamide. 10-Formyltetrahydrofolate + 1-(5'-Phosphoribosyl)-5-amino-4-imidazolecarboxamide <=> Tetrahydrofolate + 1-(5'-Phosphoribosyl)-5-formamido-4-imidazolecarboxamide (R04560, EC 2.1.2.3). Catalysed by phosphoribosylaminoimidazolecarboxamide formyltransferase / IMP cyclohydrolase: purH (BN889_05404).
11) 1-(5'-Phosphoribosyl)-5-formamido-4-imidazolecarboxamide <=> IMP. IMP + H2O <=> 1-(5'-Phosphoribosyl)-5-formamido-4-imidazolecarboxamide (R01127, EC 3.5.4.10). Catalysed by phosphoribosylaminoimidazolecarboxamide formyltransferase / IMP cyclohydrolase: purH.

Adenine ribonucleotide degradation, AMP => Urate (module M00958, complete in this genome)
1) AMP => IMP. Reaction R00181.
2) IMP => Inosine. IMP + H2O <=> Inosine + Orthophosphate (R01126, EC 3.1.3.5). Catalysed by 5'/3'-nucleotidase: surE (BN889_04013).
3) From the substrate of step 1: AMP => Adenosine. AMP + H2O <=> Adenosine + Orthophosphate (R00183, EC 3.1.3.5). Catalysed by 5'/3'-nucleotidase: surE.
4) Adenosine => Inosine. Adenosine + H2O <=> Inosine + Ammonia (R01560, EC 3.5.4.4). Catalysed by purine-nucleoside/S-methyl-5'-thioadenosine phosphorylase / adenosine deaminase: BN889_01559, BN889_05049.
5) Inosine <=> Hypoxanthine. Inosine + Orthophosphate <=> Hypoxanthine + alpha-D-Ribose 1-phosphate (R01863, EC 2.4.2.1). Catalysed by purine-nucleoside/S-methyl-5'-thioadenosine phosphorylase / adenosine deaminase: BN889_01559, BN889_05049; purine/pyrimidine-nucleoside phosphorylase: BN889_01686.
6) Hypoxanthine => Xanthine. Hypoxanthine + NAD+ + H2O <=> Xanthine + NADH + H+ (R01768, EC 1.17.1.4). Catalysed by xanthine dehydrogenase YagR molybdenum-binding subunit: BN889_02098, BN889_02099; xanthine dehydrogenase YagS FAD-binding subunit: BN889_02097; xanthine dehydrogenase small subunit: xdhA (BN889_01619); xanthine dehydrogenase large subunit: xdhB (BN889_01618); xanthine dehydrogenase YagT iron-sulfur-binding subunit: BN889_02096.
7) Xanthine => Urate. Xanthine + NAD+ + H2O <=> Urate + NADH + H+ (R02103, EC 1.17.1.4). Catalysed by xanthine dehydrogenase YagR molybdenum-binding subunit: BN889_02098, BN889_02099; xanthine dehydrogenase YagS FAD-binding subunit: BN889_02097; xanthine dehydrogenase small subunit: xdhA; xanthine dehydrogenase large subunit: xdhB; xanthine dehydrogenase YagT iron-sulfur-binding subunit: BN889_02096.

Guanine ribonucleotide biosynthesis, IMP => GDP,GTP (module M00050, complete in this genome)
1) IMP => Xanthosine 5'-phosphate. IMP + NAD+ + H2O <=> Xanthosine 5'-phosphate + NADH + H+ (R01130, EC 1.1.1.205). Catalysed by IMP dehydrogenase: guaB (BN889_04191).
2) Xanthosine 5'-phosphate => GMP. ATP + Xanthosine 5'-phosphate + Ammonia <=> AMP + Diphosphate + GMP (R01230, EC 6.3.5.2). Catalysed by GMP synthase (glutamine-hydrolysing): guaA (BN889_04190). Alternatively: ATP + Xanthosine 5'-phosphate + L-Glutamine + H2O <=> AMP + Diphosphate + GMP + L-Glutamate (R01231, EC 6.3.5.2). Catalysed by GMP synthase (glutamine-hydrolysing): guaA.
3) GMP <=> GDP. ATP + GMP <=> ADP + GDP (R00332, EC 2.7.4.8). Catalysed by guanylate kinase: gmk (BN889_05919).
4) GDP <=> GTP. ATP + GDP <=> ADP + GTP (R00330, EC 2.7.4.6). Catalysed by nucleoside-diphosphate kinase: ndk (BN889_04234).

Adenine ribonucleotide biosynthesis, IMP => ADP,ATP (module M00049, complete in this genome)
1) IMP => N6-(1,2-Dicarboxyethyl)-AMP. GTP + IMP + L-Aspartate <=> GDP + Orthophosphate + N6-(1,2-Dicarboxyethyl)-AMP (R01135, EC 6.3.4.4). Catalysed by adenylosuccinate synthase: BN889_05477.
2) N6-(1,2-Dicarboxyethyl)-AMP => AMP. N6-(1,2-Dicarboxyethyl)-AMP <=> Fumarate + AMP (R01083, EC 4.3.2.2). Catalysed by adenylosuccinate lyase: purB, BN889_03883, BN889_03884.
3) AMP <=> ADP. ATP + AMP <=> 2 ADP (R00127, EC 2.7.4.3). Catalysed by adenylate kinase: adk (BN889_04076).
4) ADP <=> ATP. ATP + NDP <=> ADP + Nucleoside triphosphate (R00331, EC 2.7.4.6). Catalysed by nucleoside-diphosphate kinase: ndk.

Deoxyribonucleotide biosynthesis, ADP/GDP/CDP/UDP => dATP/dGTP/dCTP/dUTP (module M00053, complete in this genome)
1) ADP => dADP. dADP + Thioredoxin disulfide + H2O <=> Thioredoxin + ADP (R02017, EC 1.17.4.1). Catalysed by ribonucleoside-diphosphate reductase alpha chain: BN889_01233, nrdJa (BN889_06107); ribonucleoside-diphosphate reductase beta chain: nrdB_1 (BN889_01231).
2) dADP <=> dATP. ATP + dADP <=> ADP + dATP (R01137, EC 2.7.4.6). Catalysed by nucleoside-diphosphate kinase: ndk.
3) New starting compound: GDP => dGDP. dGDP + Thioredoxin disulfide + H2O <=> GDP + Thioredoxin (R02019, EC 1.17.4.1). Catalysed by ribonucleoside-diphosphate reductase alpha chain: BN889_01233, nrdJa; ribonucleoside-diphosphate reductase beta chain: nrdB_1.
4) dGDP <=> dGTP. ATP + dGDP <=> ADP + dGTP (R01857, EC 2.7.4.6). Catalysed by nucleoside-diphosphate kinase: ndk.
5) New starting compound: CDP => dCDP. dCDP + Thioredoxin disulfide + H2O <=> Thioredoxin + CDP (R02024, EC 1.17.4.1). Catalysed by ribonucleoside-diphosphate reductase alpha chain: BN889_01233, nrdJa; ribonucleoside-diphosphate reductase beta chain: nrdB_1.
6) dCDP => dCTP. ATP + dCDP <=> ADP + dCTP (R02326, EC 2.7.4.6). Catalysed by nucleoside-diphosphate kinase: ndk.
7) New starting compound: UDP => dUDP. dUDP + Thioredoxin disulfide + H2O <=> Thioredoxin + UDP (R02018, EC 1.17.4.1). Catalysed by ribonucleoside-diphosphate reductase alpha chain: BN889_01233, nrdJa; ribonucleoside-diphosphate reductase beta chain: nrdB_1.
8) dUDP => dUTP. ATP + dUDP <=> ADP + dUTP (R02331, EC 2.7.4.6). Catalysed by nucleoside-diphosphate kinase: ndk.

Guanine ribonucleotide degradation, GMP => Urate (module M00959, complete in this genome)
1) GMP => Guanosine. GMP + H2O <=> Guanosine + Orthophosphate (R01227, EC 3.1.3.5). Catalysed by 5'/3'-nucleotidase: surE.
2) Guanosine <=> Guanine. Guanosine + Orthophosphate <=> Guanine + alpha-D-Ribose 1-phosphate (R02147, EC 2.4.2.1). Catalysed by purine-nucleoside/S-methyl-5'-thioadenosine phosphorylase / adenosine deaminase: BN889_01559, BN889_05049; purine/pyrimidine-nucleoside phosphorylase: BN889_01686.
3) Guanine => Xanthine. Guanine + H2O <=> Xanthine + Ammonia (R01676, EC 3.5.4.3). Catalysed by guanine deaminase: BN889_00184, BN889_01615, BN889_02723.
4) Xanthine => Urate. Reaction R02103 (BN889_02098, BN889_02099, BN889_02097, xdhA, xdhB, BN889_02096), as in step 7 of module M00958.

Purine degradation, xanthine => urea (module M00546, partly present)
1) Xanthine => Urate. Reaction R02103 (BN889_02098, BN889_02099, BN889_02097, xdhA, xdhB, BN889_02096), as in step 7 of module M00958.
2) Urate => 5-Hydroxyisourate. Reaction R02106 or R09514.
3) 5-Hydroxyisourate => 5-Hydroxy-2-oxo-4-ureido-2,5-dihydro-1H-imidazole-5-carboxylate. 5-Hydroxyisourate + H2O <=> 5-Hydroxy-2-oxo-4-ureido-2,5-dihydro-1H-imidazole-5-carboxylate (R06601, EC 3.5.2.17). Catalysed by 5-hydroxyisourate hydrolase: uraH (BN889_01392).
4) 5-Hydroxy-2-oxo-4-ureido-2,5-dihydro-1H-imidazole-5-carboxylate => (S)-Allantoin. 5-Hydroxy-2-oxo-4-ureido-2,5-dihydro-1H-imidazole-5-carboxylate <=> (S)-Allantoin + CO2 (R06604, EC 4.1.1.97). Catalysed by 2-oxo-4-hydroxy-4-carboxy-5-ureidoimidazoline decarboxylase: BN889_01389.
5) (S)-Allantoin <=> Allantoate. (S)-Allantoin + H2O <=> Allantoate (R02425, EC 3.5.2.5). Catalysed by allantoinase: BN889_01390.
6) Allantoate <=> Urea. Allantoate + H2O <=> (S)-Ureidoglycolate + Urea (R02422, EC 3.5.3.4). Catalysed by allantoicase: alc (BN889_01388).

Further reactions
* D-Ribose 5-phosphate => 5-Phospho-alpha-D-ribose 1-diphosphate. ATP + D-Ribose 5-phosphate <=> AMP + 5-Phospho-alpha-D-ribose 1-diphosphate (R01049, EC 2.7.6.1). Catalysed by ribose-phosphate pyrophosphokinase: BN889_06940.
* 1-(5'-Phosphoribosyl)-5-amino-4-imidazolecarboxamide <=> 5-Amino-4-imidazolecarboxyamide. 1-(5'-Phosphoribosyl)-5-amino-4-imidazolecarboxamide + Diphosphate <=> 5-Amino-4-imidazolecarboxyamide + 5-Phospho-alpha-D-ribose 1-diphosphate (R04378, EC 2.4.2.7). Catalysed by adenine phosphoribosyltransferase: apt (BN889_01648).
* AMP => Adenine. AMP + H2O <=> Adenine + D-Ribose 5-phosphate (R00182, EC 3.2.2.4). Catalysed by AMP nucleosidase: amn (BN889_04415); pyrimidine/purine-5'-nucleotide nucleosidase: BN889_04569.
* Adenine => Hypoxanthine. Adenine + H2O <=> Hypoxanthine + Ammonia (R01244, EC 3.5.4.2). Catalysed by adenine deaminase: BN889_00200.
* Hypoxanthine => IMP. IMP + Diphosphate <=> Hypoxanthine + 5-Phospho-alpha-D-ribose 1-diphosphate (R01132, EC 2.4.2.8). Catalysed by hypoxanthine phosphoribosyltransferase: BN889_05176.
* dAMP <=> dADP. ATP + dAMP <=> ADP + dADP (R01547, EC 2.7.4.3). Catalysed by adenylate kinase: adk.
* dAMP <=> Deoxyadenosine. dAMP + H2O <=> Deoxyadenosine + Orthophosphate (R02088, EC 3.1.3.5). Catalysed by 5'/3'-nucleotidase: surE.
* AMP <=> Adenine. AMP + Diphosphate <=> Adenine + 5-Phospho-alpha-D-ribose 1-diphosphate (R00190, EC 2.4.2.7). Catalysed by adenine phosphoribosyltransferase: apt.
* Adenosine <=> Adenine. Adenosine + Orthophosphate <=> Adenine + alpha-D-Ribose 1-phosphate (R01561, EC 2.4.2.1). Catalysed by purine-nucleoside/S-methyl-5'-thioadenosine phosphorylase / adenosine deaminase: BN889_01559, BN889_05049; purine/pyrimidine-nucleoside phosphorylase: BN889_01686.
* Xanthine => Xanthosine 5'-phosphate. Xanthosine 5'-phosphate + Diphosphate <=> Xanthine + 5-Phospho-alpha-D-ribose 1-diphosphate (R02142, EC 2.4.2.22, 2.4.2.8). Catalysed by hypoxanthine phosphoribosyltransferase: BN889_05176; xanthine phosphoribosyltransferase: BN889_05875.
* Xanthosine 5'-phosphate => Xanthosine. Xanthosine 5'-phosphate + H2O <=> Xanthosine + Orthophosphate (R02719, EC 3.1.3.5). Catalysed by 5'/3'-nucleotidase: surE.
* Xanthosine <=> Xanthine. Xanthosine + Orthophosphate <=> Xanthine + alpha-D-Ribose 1-phosphate (R02297, EC 2.4.2.1). Catalysed by purine/pyrimidine-nucleoside phosphorylase: BN889_01686.
* (S)-Ureidoglycine => (S)-Ureidoglycolate. (S)-Ureidoglycine + H2O <=> (S)-Ureidoglycolate + Ammonia (R05554, EC 3.5.3.26). Catalysed by (S)-ureidoglycine aminohydrolase: ylbA (BN889_01214).
* (S)-Ureidoglycolate <=> Urea + Glyoxylate. (S)-Ureidoglycolate <=> Glyoxylate + Urea (R00776, EC 4.3.2.3). Catalysed by ureidoglycolate lyase: BN889_01387.
* Urea => HCO3- + Ammonia. Urea + 2 H2O <=> HCO3- + 2 Ammonia (R13420, EC 3.5.1.5). Catalysed by urease subunit alpha: ureC (BN889_05419); urease subunit beta: ureB (BN889_05418); urease subunit gamma: ureA (BN889_05416).
* Carbamoyl phosphate => HCO3- + Ammonia. ATP + Ammonia + HCO3- <=> ADP + Carbamoyl phosphate + H2O (R00150, EC 2.7.2.2). Catalysed by carbamate kinase: arcC_1 (BN889_05753).
* P1,P4-Bis(5'-adenosyl)tetraphosphate => ADP. P1,P4-Bis(5'-adenosyl)tetraphosphate + H2O <=> 2 ADP (R00125, EC 3.6.1.41). Catalysed by bis(5'-nucleosyl)-tetraphosphatase (symmetrical): apaH (BN889_00682).
* ATP => AMP. ATP + H2O <=> AMP + Diphosphate (R00087, EC 3.6.1.9). Catalysed by nucleoside triphosphate diphosphatase: mazG (BN889_00983).
* ATP => 3',5'-Cyclic AMP. ATP <=> 3',5'-Cyclic AMP + Diphosphate (R00089, EC 4.6.1.1). Catalysed by adenylate cyclase: cyaB (BN889_03568); adenylate cyclase, class 1: cyaA (BN889_05865).
* 3',5'-Cyclic AMP => AMP. 3',5'-Cyclic AMP + H2O <=> AMP (R00191, EC 3.1.4.53). Catalysed by 3',5'-cyclic-AMP phosphodiesterase: BN889_05513.
* ATP => dATP. ATP + Formate <=> dATP + CO2 + H2O (R11634, EC 1.1.98.6). Catalysed by ribonucleoside-triphosphate reductase (formate): BN889_02080.
* Guanine => GMP. GMP + Diphosphate <=> Guanine + 5-Phospho-alpha-D-ribose 1-diphosphate (R01229, EC 2.4.2.22, 2.4.2.8). Catalysed by hypoxanthine phosphoribosyltransferase: BN889_05176; xanthine phosphoribosyltransferase: BN889_05875.
* dGTP => dGMP. dGTP + H2O <=> dGMP + Diphosphate (R01855, EC 3.6.1.-). Catalysed by XTP/dITP diphosphohydrolase: BN889_00453.
* dGMP <=> Deoxyguanosine. dGMP + H2O <=> Deoxyguanosine + Orthophosphate (R01968, EC 3.1.3.5). Catalysed by 5'/3'-nucleotidase: surE.
* dGMP <=> dGDP. ATP + dGMP <=> ADP + dGDP (R02090, EC 2.7.4.8). Catalysed by guanylate kinase: gmk.
* N6-Succino-2-amino-2'-deoxyadenylate => dZMP. N6-Succino-2-amino-2'-deoxyadenylate <=> dZMP + Fumarate (R12851, EC 4.3.2.2). Catalysed by adenylosuccinate lyase: purB, BN889_03883, BN889_03884.
* dZMP => dZDP. dZMP + ATP <=> dZDP + ADP (R12852, EC 2.7.4.8). Catalysed by guanylate kinase: gmk.
* dZDP => dZTP. dZDP + ATP <=> dZTP + ADP (R12853, EC 2.7.4.6). Catalysed by nucleoside-diphosphate kinase: ndk.
* dGTP => Deoxyguanosine. dGTP + H2O <=> Deoxyguanosine + Triphosphate (R01856, EC 3.1.5.1). Catalysed by dGTPase: dgt (BN889_01200), BN889_03398.
* GTP => GMP. GTP + H2O <=> GMP + Diphosphate (R00426, EC 3.6.1.9). Catalysed by nucleoside triphosphate diphosphatase: mazG.
* GTP => Guanosine 3'-diphosphate 5'-triphosphate. ATP + GTP <=> AMP + Guanosine 3'-diphosphate 5'-triphosphate (R00429, EC 2.7.6.5). Catalysed by GTP pyrophosphokinase: relA_1 (BN889_00981); GTP diphosphokinase / guanosine-3',5'-bis(diphosphate) 3'-diphosphatase: BN889_05921.
* Guanosine 3'-diphosphate 5'-triphosphate <=> Guanosine 3',5'-bis(diphosphate). Guanosine 3'-diphosphate 5'-triphosphate + H2O <=> Guanosine 3',5'-bis(diphosphate) + Orthophosphate (R03409, EC 3.6.1.11, 3.6.1.40). Catalysed by exopolyphosphatase / guanosine-5'-triphosphate,3'-diphosphate pyrophosphatase: ppx (BN889_05830).
* Guanosine 3',5'-bis(diphosphate) <=> GDP. Guanosine 3',5'-bis(diphosphate) + H2O <=> GDP + Diphosphate (R00336, EC 3.1.7.2). Catalysed by GTP diphosphokinase / guanosine-3',5'-bis(diphosphate) 3'-diphosphatase: BN889_05921.
* GTP => 3',5'-Cyclic GMP. GTP <=> 3',5'-Cyclic GMP + Diphosphate (R00434, EC 4.6.1.1). Catalysed by adenylate cyclase: cyaB; adenylate cyclase, class 1: cyaA.
* GTP => dGTP. GTP + Formate <=> dGTP + CO2 + H2O (R11633, EC 1.1.98.6). Catalysed by ribonucleoside-triphosphate reductase (formate): BN889_02080.
* IDP <=> ITP. ATP + IDP <=> ADP + ITP (R00722, EC 2.7.4.6). Catalysed by nucleoside-diphosphate kinase: ndk.
* ITP => IMP. ITP + H2O <=> IMP + Diphosphate (R00720, EC 3.6.1.66). Catalysed by XTP/dITP diphosphohydrolase: BN889_00453; nucleoside triphosphate diphosphatase: mazG.
* ADP-ribose => D-Ribose 5-phosphate. ADP-ribose + H2O <=> AMP + D-Ribose 5-phosphate (R01054, EC 3.6.1.13, 3.6.1.-). Catalysed by ADP-ribose diphosphatase: aspP (BN889_05515); ADP compounds hydrolase: nudE (BN889_05757).
* alpha-D-Ribose 1-phosphate <=> D-Ribose 5-phosphate (R01057, EC 5.4.2.2). Catalysed by phosphomannomutase / phosphoglucomutase: algC (BN889_05902).
* XTP => Xanthosine 5'-phosphate. XTP + H2O <=> Xanthosine 5'-phosphate + Diphosphate (R02720, EC 3.6.1.66). Catalysed by XTP/dITP diphosphohydrolase: BN889_00453.
* dIDP <=> dITP. ATP + dIDP <=> ADP + dITP (R03530, EC 2.7.4.6). Catalysed by nucleoside-diphosphate kinase: ndk.
* dITP => 2'-Deoxyinosine 5'-phosphate. dITP + H2O <=> 2'-Deoxyinosine 5'-phosphate + Diphosphate (R03531, EC 3.6.1.66). Catalysed by XTP/dITP diphosphohydrolase: BN889_00453.
* 3'-AMP => Adenosine. 3'-AMP + H2O <=> Adenosine + Orthophosphate (R01562, EC 3.1.3.6). Catalysed by 5'/3'-nucleotidase: surE.
* Guanosine 3'-phosphate => Guanosine. Guanosine 3'-phosphate + H2O <=> Guanosine + Orthophosphate (R02148, EC 3.1.3.6). Catalysed by 5'/3'-nucleotidase: surE.
* Sulfate => Adenylyl sulfate. ATP + Sulfate <=> Diphosphate + Adenylyl sulfate (R00529, EC 2.7.7.4). Catalysed by bifunctional enzyme CysN/CysC: cysN (BN889_04938); sulfate adenylyltransferase subunit 2: cysD_1 (BN889_04939), cysD_2 (BN889_04940).
* Adenylyl sulfate => 3'-Phosphoadenylyl sulfate. ATP + Adenylyl sulfate <=> ADP + 3'-Phosphoadenylyl sulfate (R00509, EC 2.7.1.25). Catalysed by bifunctional enzyme CysN/CysC: cysN.

Modules complete in this genome
* De novo purine biosynthesis, PRPP + glutamine => IMP (M00048)
* Adenine ribonucleotide biosynthesis, IMP => ADP,ATP (M00049)
* Guanine ribonucleotide biosynthesis, IMP => GDP,GTP (M00050)
* Deoxyribonucleotide biosynthesis, ADP/GDP/CDP/UDP => dATP/dGTP/dCTP/dUTP (M00053)
* PRPP biosynthesis, ribose-5P => PRPP (M00005)
* Guanine ribonucleotide degradation, GMP => Urate (M00959)
* Adenine ribonucleotide degradation, AMP => Urate (M00958)
